# Ribosome - Chlamydia trachomatis L1/1322/p2
KEGG pathway ctrp03010
Organism: Chlamydia trachomatis L1/1322/p2 (Prokaryotes > Bacteria > Chlamydiota > Chlamydia)
Genes are placed on KEGG's reference pathway by orthology. The organism may not use every step.
Class: Genetic Information Processing > Translation

[Genes]
  L11322_00782: 16S ribosomal RNA [K01977]
  L11322_00795: 16S ribosomal RNA [K01977]
  L11322_00783: 23S ribosomal RNA [K01980]
  L11322_00796: 23S ribosomal RNA [K01980]
  L11322_00784: 5S ribosomal RNA [K01985]
  L11322_00797: 5S ribosomal RNA [K01985]
  L11322_00099: 30S ribosomal protein S1 [K02945]
  L11322_00718: 30S ribosomal protein S2 [K02967]
  L11322_00549: 30S ribosomal protein S3 [K02982]
  L11322_00657: 30S ribosomal protein S4 [K02986]
  L11322_00539: 30S ribosomal protein S5 [K02988]
  L11322_00850: 30S ribosomal protein S6 [K02990]
  L11322_00457: 30S ribosomal protein S7 [K02992]
  L11322_00542: 30S ribosomal protein S8 [K02994]
  L11322_00128: 30S ribosomal protein S9 [K02996]
  L11322_00455: 30S ribosomal protein S10 [K02946]
  L11322_00535: 30S ribosomal protein S11 [K02948]
  L11322_00458: 30S ribosomal protein S12 [K02950]
  L11322_00536: 30S ribosomal protein S13 [K02952]
  L11322_00835: 30S ribosomal protein S14 [K02954]
  L11322_00897: 30S ribosomal protein S15 [K02956]
  L11322_00028: 30S ribosomal protein S16 [K02959]
  L11322_00546: 30S ribosomal protein S17 [K02961]
  L11322_00851: 30S ribosomal protein S18 [K02963]
  L11322_00551: 30S ribosomal protein S19 [K02965]
  L11322_00648: 30S ribosomal protein S20 [K02968]
  L11322_00354: 30S ribosomal protein S21 [K02970]
  L11322_00324: 50S ribosomal protein L1 [K02863]
  L11322_00552: 50S ribosomal protein L2 [K02886]
  L11322_00555: 50S ribosomal protein L3 [K02906]
  L11322_00554: 50S ribosomal protein L4 [K02926]
  L11322_00543: 50S ribosomal protein L5 [K02931]
  L11322_00541: 50S ribosomal protein L6 [K02933]
  L11322_00852: 50S ribosomal protein L9 [K02939]
  L11322_00323: 50S ribosomal protein L10 [K02864]
  L11322_00325: 50S ribosomal protein L11 [K02867]
  L11322_00322: 50S ribosomal protein L7/L12 [K02935]
  L11322_00127: 50S ribosomal protein L13 [K02871]
  L11322_00545: 50S ribosomal protein L14 [K02874]
  L11322_00538: 50S ribosomal protein L15 [K02876]
  L11322_00548: 50S ribosomal protein L16 [K02878]
  L11322_00533: 50S ribosomal protein L17 [K02879]
  L11322_00540: 50S ribosomal protein L18 [K02881]
  L11322_00030: 50S ribosomal protein L19 [K02884]
  L11322_00888: 50S ribosomal protein L20 [K02887]
  L11322_00436: 50S ribosomal protein L21 [K02888]
  L11322_00550: 50S ribosomal protein L22 [K02890]
  L11322_00553: 50S ribosomal protein L23 [K02892]
  L11322_00544: 50S ribosomal protein L24 [K02895]
  L11322_00848: 50S ribosomal protein L25/general stress protein Ctc [K02897]
  L11322_00435: 50S ribosomal protein L27 [K02899]
  L11322_00087: 50S ribosomal protein L28 [K02902]
  L11322_00547: 50S ribosomal protein L29 [K02904]
  L11322_00024: 50S ribosomal protein L31 type
  L11322_00861: 50S ribosomal protein L32 [K02911]
  L11322_00154: 50S ribosomal protein L33 [K02913]
  L11322_00887: 50S ribosomal protein L35 [K02916]
  L11322_00834: 50S ribosomal protein L36 [K02919]
